PlantCoreMetabolism v1.3.0 (NAMlab/PlantEd): TCAcyclevariationIII(eukaryotic), TCAcyclevariationIV
Organism: an organism or community that the file does not name
3 reactions.

1. SUCCCOASYN-RXN:Succinate--CoA ligase (ADP-forming) (SUCCCOASYN_RXN_m_root), EC 6.2.1.5
   Pi + SUC-COA + ADP → CO-A + 0.1 H+ + SUC + ATP  (mitochondrion)

2. SUCCCOASYN-RXN:Succinate--CoA ligase (ADP-forming) (SUCCCOASYN_RXN_m_stem), EC 6.2.1.5
   SUC-COA + ADP + Pi → CO-A + SUC + ATP + 0.1 H+  (mitochondrion)

3. SUCCCOASYN-RXN:Succinate--CoA ligase (ADP-forming) (SUCCCOASYN_RXN_m_leaf), EC 6.2.1.5
   SUC-COA + ADP + Pi → CO-A + SUC + ATP + 0.1 H+  (mitochondrion)